De Novo Triacylglycerol Biosynthesis TG(i-24:0/20:0/a-21:0) (SMP0149607)

Organism: Mus musculus
Category: Metabolite Pathway / Metabolic

Summary
A triglyceride (TG, triacylglycerol, TAG, or triacylglyceride) is an ester derived from glycerol and three fatty acids. Triglycerides are the main constituents of body fat in humans and other animals, as well as vegetable fat. They are also present in the blood to enable the bidirectional transference of adipose fat and blood glucose from the liver, and are a major component of human skin oils. (Wikipedia) De novo biosynthesis of triglycerides is also known as the phosphatidic acid pathway, and it is mainly associated with the liver and adipose tissue. All membrane-localized enzymes are coloured dark green in the image. First, dihydroxyacetone phosphate (or glycerone phosphate) from glycolysis is used by the cytosolic enzyme glycerol-3-phosphate dehydrogenase [NAD(+)] to synthesize sn-glycerol 3-phosphate. Second, the mitochondrial outer membrane enzyme glycerol-3-phosphate acyltransferase esterifies an acyl-group to the sn-1 position of sn-glycerol 3-phosphate to form 1-acyl-sn-glycerol 3-phosphate (lysophosphatidic acid or LPA). The next three steps are localized to the endoplasmic reticulum membrane. The enzyme 1-acyl-sn-glycerol-3-phosphate acyltransferase converts LPA into phosphatidic acid (1,2-diacyl-sn-glycerol 3-phosphate) by esterifying an acyl-group to the sn-2 position of the glycerol backbone. Next, magnesium-dependent phosphatidate phosphatase catalyzes the conversion of phosphatidic acid into diacylglycerol. Last, the enzyme diacylglycerol O-acyltransferase synthesizes triacylglycerol from diacylglycerol and a fatty acyl-CoA.

Reactions among these elements
1. Dihydroxyacetone phosphate + NADH => Glycerol 3-phosphate + NAD; enzyme: Glycerol-3-phosphate dehydrogenase [NAD(+)], cytoplasmic (Gpd1)
2. Isotetracosanoyl-CoA + Glycerol 3-phosphate => Coenzyme A + LysoPA(i-24:0/0:0); enzyme: Glycerol-3-phosphate acyltransferase (Gpam)
3. LysoPA(i-24:0/0:0) + Eicosanoyl-CoA => Coenzyme A + PA(i-24:0/20:0); enzyme: 1-Acyl-sn-glycerol-3-phosphate acyltransferase
4. PA(i-24:0/20:0) + Water => DG(i-24:0/20:0/0:0) + Phosphate; enzyme: Phosphatidate phosphatase
5. DG(i-24:0/20:0/0:0) + Anteisoheneicosanoyl-CoA => TG(i-24:0/20:0/a-21:0) + Coenzyme A; enzyme: Diacylglycerol O-acyltransferase

Proteins
Glycerol-3-phosphate dehydrogenase [NAD(+)], cytoplasmic (Gpd1, P13707)

Metabolites
Anteisoheneicosanoyl-CoA; Coenzyme A; DG(i-24:0/20:0/0:0); Dihydroxyacetone phosphate; Eicosanoyl-CoA; Glycerol 3-phosphate; Hydrogen Ion; Isotetracosanoyl-CoA; LysoPA(i-24:0/0:0); NAD; NADH; PA(i-24:0/20:0); Phosphate; TG(i-24:0/20:0/a-21:0); Water

References
PMID 3027100, PMID 3755721, PMID 3015943, PMID 1721057, PMID 16682971, PMID 16141072, PMID 9299423, PMID 14656967, PMID 15367102, PMID 11792863, PMID 11138012, PMID 9789033